One subsystem of R_intestinalis_L182 (cumbof/muODE), a genome-scale metabolic model of an organism or community that the file does not name: 81 reactions and 7 genes.

1. Dodecanoyl-[acyl-carrier protein]:malonyl-CoA C-acyltransferase(decarboxylating, oxoacyl- and enoyl-reducing), EC 1.3.1.9
   H+ + NADH + (2E)-Dodecenoyl-[acp] → NAD + Dodecanoyl-ACP  (cytosol)
   Genes: LR027880_1_310
   KEGG R04724; MetaNetX MNXR109080

2. dodecanoyl-[acyl-carrier-protein]:malonyl-[acyl-carrier-protein] C-acyltransferase (decarboxylating), EC 2.3.1.179, 2.3.1.41
   H+ + Dodecanoyl-ACP + Malonyl-acyl-carrierprotein- → CO2 + 3-oxotetradecanoyl-acp + ACP  (cytosol)
   Genes: LR027880_1_312 or LR027880_1_313 or LR027880_1_316
   KEGG R04726; MetaNetX MNXR109082

3. (3R)-3-Hydroxytetradecanoyl-[acyl-carrier-protein]:NADP+ oxidoreductase, EC 1.1.1.100
   NADP + HMA ⇌ H+ + NADPH + 3-oxotetradecanoyl-acp  (cytosol)
   Genes: LR027880_1_312
   KEGG R04566; MetaNetX MNXR94944

4. Dodecanoyl-[acyl-carrier-protein] hydrolase, EC 3.1.2.21
   H2O + Dodecanoyl-ACP → H+ + ACP + ddca  (cytosol)
   Genes: LR027880_1_176 or LR027880_1_2298 or LR027880_1_2300
   KEGG R04014; MetaNetX MNXR108591

5. (3R)-3-Hydroxybutanoyl-[acyl-carrier-protein] hydro-lyase, EC 4.2.1.59
   (R)-3-Hydroxybutanoyl-[acyl-carrier protein] → H2O + But-2-enoyl-[acyl-carrier protein]  (cytosol)
   KEGG R04428; MetaNetX MNXR94886

6. Butyryl-[acyl-carrier protein]:malonyl-CoA C-acyltransferase(decarboxylating, oxoacyl- and enoyl-reducing), EC 1.3.1.9
   H+ + NADH + But-2-enoyl-[acyl-carrier protein] → NAD + Butyryl-ACP  (cytosol)
   Genes: LR027880_1_310
   KEGG R04429; MetaNetX MNXR108883

7. butyryl-[acyl-carrier protein]:malonyl-[acyl-carrier-protein] C-acyltransferase (decarboxylating), EC 2.3.1.179, 2.3.1.41
   H+ + Butyryl-ACP + Malonyl-acyl-carrierprotein- → CO2 + 3-Oxohexanoyl-[acp] + ACP  (cytosol)
   Genes: LR027880_1_312 or LR027880_1_313 or LR027880_1_316
   KEGG R04952; MetaNetX MNXR109245

8. (3R)-3-Hydroxyhexanoyl-[acyl-carrier-protein]:NADP+ oxidoreductase, EC 1.1.1.100
   NADP + D-3-Hydroxyhexanoyl-[acp] ⇌ H+ + NADPH + 3-Oxohexanoyl-[acp]  (cytosol)
   Genes: LR027880_1_312
   KEGG R04953; MetaNetX MNXR94952

9. 3-hydroxyacyl-[acyl-carrier-protein] dehydratase (n-C4:0), EC 4.2.1.59
   (R)-3-Hydroxyacyl-[acyl-carrier protein] ⇌ H2O + But-2-enoyl-[acyl-carrier protein]  (cytosol)

10. (3R)-3-Hydroxybutanoyl-[acyl-carrier-protein] hydro-lyase, EC 2.3.1.85, 2.3.1.86
   D-3-Hydroxyhexanoyl-[acp] ⇌ H2O + (2E)-Hexenoyl-[acp]  (cytosol)
   Genes: LR027880_1_312
   KEGG R04954; MetaNetX MNXR94887

11. Hexanoyl-[acyl-carrier protein]:malonyl-CoA C-acyltransferase(decarboxylating, oxoacyl- and enoyl-reducing), EC 1.3.1.9
   H+ + NADH + (2E)-Hexenoyl-[acp] → NAD + Hexanoyl-ACP  (cytosol)
   Genes: LR027880_1_310
   KEGG R04955; MetaNetX MNXR109246

12. hexanoyl-[acyl-carrier protein]:malonyl-[acyl-carrier-protein] C-acyltransferase (decarboxylating), EC 2.3.1.179, 2.3.1.41
   H+ + Hexanoyl-ACP + Malonyl-acyl-carrierprotein- → CO2 + 3-oxooctanoyl-acp + ACP  (cytosol)
   Genes: LR027880_1_312 or LR027880_1_313 or LR027880_1_316
   KEGG R04957; MetaNetX MNXR109248

13. (3R)-3-Hydroxyoctanoyl-[acyl-carrier-protein]:NADP+ oxidoreductase, EC 1.1.1.100
   NADP + (R)-3-Hydroxyoctanoyl-[acyl-carrier protein] ⇌ H+ + NADPH + 3-oxooctanoyl-acp  (cytosol)
   Genes: LR027880_1_312
   KEGG R04536; MetaNetX MNXR94953

14. (3R)-3-Hydroxypalmitoyl-[acyl-carrier-protein] hydro-lyase, EC 2.3.1.85, 2.3.1.86
   R-3-hydroxypalmitoyl-acyl-carrierprotein- ⇌ H2O + (2E)-Hexadecenoyl-[acp]  (cytosol)
   Genes: LR027880_1_312
   KEGG R04544; MetaNetX MNXR94881

15. Hexadecanoyl-[acyl-carrier protein]:malonyl-CoA C-acyltransferase(decarboxylating, oxoacyl- and enoyl-reducing), EC 1.3.1.9
   H+ + NADH + (2E)-Hexadecenoyl-[acp] → NAD + hexadecanoyl-acp  (cytosol)
   Genes: LR027880_1_310
   KEGG R04969; MetaNetX MNXR109258

16. trans hexadecenoyl-[acp] reductase, EC 1.3.1.9
   H+ + NADH + (2E)-Hexadecenoyl-[acp] → NAD + Palmitoyl-ACP  (cytosol)
   Genes: LR027880_1_310

17. 3-oxoacyl-[acyl-carrier-protein] synthase (n-C18:0), EC 2.3.1.179, 2.3.1.41
   H+ + Malonyl-acyl-carrierprotein- + Palmitoyl-ACP → CO2 + ACP + 3-Oxooctadecanoyl-[acyl-carrier protein]  (cytosol)
   Genes: LR027880_1_313

18. 3-oxoacyl-[acyl-carrier-protein] reductase (n-C18:0), EC 1.1.1.100
   H+ + NADPH + 3-Oxooctadecanoyl-[acyl-carrier protein] ⇌ NADP + R-3-Hydroxyoctadecanoyl-acyl-carrierprotein-  (cytosol)
   Genes: LR027880_1_312

19. 3-hydroxyacyl-[acyl-carrier-protein] dehydratase (n-C18:0), EC 4.2.1.59
   R-3-Hydroxyoctadecanoyl-acyl-carrierprotein- → H2O + trans-octadec-2-enoyl-[acyl-carrier protein]  (cytosol)
   KEGG R07764; MetaNetX MNXR94883

20. (3R)-3-Hydroxybutanoyl-[acyl-carrier-protein] hydro-lyase, EC 2.3.1.85, 2.3.1.86
   (R)-3-Hydroxyoctanoyl-[acyl-carrier protein] → H2O + (2E)-Octenoyl-[acp]  (cytosol)
   Genes: LR027880_1_312
   KEGG R04537; MetaNetX MNXR94888

21. Octanoyl-[acyl-carrier protein]:malonyl-CoA C-acyltransferase(decarboxylating, oxoacyl- and enoyl-reducing), EC 1.3.1.9
   H+ + NADH + (2E)-Octenoyl-[acp] → NAD + Octanoyl-ACP  (cytosol)
   Genes: LR027880_1_310
   KEGG R04958; MetaNetX MNXR109249

22. Octanoyl-[acyl-carrier protein]:malonyl-[acyl-carrier-protein] C-acyltransferase (decarboxylating), EC 2.3.1.179, 2.3.1.41
   H+ + Octanoyl-ACP + Malonyl-acyl-carrierprotein- → CO2 + 3-oxodecanoyl-acp + ACP  (cytosol)
   Genes: LR027880_1_312 or LR027880_1_313 or LR027880_1_316
   KEGG R04960; MetaNetX MNXR109251

23. (3R)-3-Hydroxydecanoyl-[acyl-carrier-protein]:NADP+ oxidoreductase, EC 1.1.1.100
   H+ + NADPH + 3-oxodecanoyl-acp → NADP + (R)-3-Hydroxydecanoyl-[acyl-carrier protein]  (cytosol)
   Genes: LR027880_1_312
   KEGG R04534; MetaNetX MNXR94941

24. (3R)-3-Hydroxybutanoyl-[acyl-carrier-protein] hydro-lyase, EC 2.3.1.85, 2.3.1.86
   (R)-3-Hydroxydecanoyl-[acyl-carrier protein] ⇌ H2O + (2E)-Decenoyl-[acp]  (cytosol)
   Genes: LR027880_1_312
   KEGG R04535; MetaNetX MNXR94876

25. Decanoyl-[acyl-carrier protein]:malonyl-CoA C-acyltransferase(decarboxylating, oxoacyl- and enoyl-reducing), EC 1.3.1.9
   H+ + NADH + (2E)-Decenoyl-[acp] → NAD + Decanoyl-ACP  (cytosol)
   Genes: LR027880_1_310
   KEGG R04961; MetaNetX MNXR109252

26. Decanoyl-[acyl-carrier protein]:malonyl-[acyl-carrier-protein] C-acyltransferase (decarboxylating), EC 2.3.1.179, 2.3.1.41
   H+ + Decanoyl-ACP + Malonyl-acyl-carrierprotein- → CO2 + 3-oxododecanoyl-acp + ACP  (cytosol)
   Genes: LR027880_1_312 or LR027880_1_313 or LR027880_1_316
   KEGG R04963; MetaNetX MNXR109254

27. (3R)-3-Hydroxydodecanoyl-[acyl-carrier-protein]:NADP+ oxidoreductase, EC 1.1.1.100
   NADP + D-3-Hydroxydodecanoyl-[acp] ⇌ H+ + NADPH + 3-oxododecanoyl-acp  (cytosol)
   Genes: LR027880_1_312
   KEGG R04964; MetaNetX MNXR94942

28. fatty-acyl-ACP hydrolase, EC 3.1.2.14
   H2O + Decanoyl-ACP → H+ + ACP + Decanoate  (cytosol)
   KEGG R08158; MetaNetX MNXR111735

29. fatty-acyl-ACP hydrolase, EC 3.1.2.14
   H2O + Octanoyl-ACP → H+ + ACP + octanoate  (cytosol)
   KEGG R08157; MetaNetX MNXR111734

30. (3R)-3-Hydroxypalmitoyl-[acyl-carrier-protein] hydro-lyase, EC 2.3.1.85, 2.3.1.86
   HMA ⇌ H2O + (2E)-Tetradecenoyl-[acp]  (cytosol)
   Genes: LR027880_1_312
   KEGG R04568; MetaNetX MNXR94879

31. Tetradecanoyl-[acyl-carrier protein]:malonyl-CoA C-acyltransferase(decarboxylating, oxoacyl- and enoyl-reducing), EC 1.3.1.9
   H+ + NADH + (2E)-Tetradecenoyl-[acp] → NAD + Myristoyl-ACP  (cytosol)
   Genes: LR027880_1_310
   KEGG R04966; MetaNetX MNXR109255

32. Tetradecanoyl-[acyl-carrier protein]:malonyl-[acyl-carrier-protein] C-acyltransferase (decarboxylating), EC 2.3.1.179, 2.3.1.41
   H+ + Myristoyl-ACP + Malonyl-acyl-carrierprotein- → CO2 + 3-oxohexadecanoyl-acp + ACP  (cytosol)
   Genes: LR027880_1_312 or LR027880_1_313 or LR027880_1_316
   KEGG R04968; MetaNetX MNXR109257

33. (3R)-3-Hydroxypalmitoyl-[acyl-carrier-protein]:NADP+ oxidoreductase, EC 1.1.1.100
   NADP + R-3-hydroxypalmitoyl-acyl-carrierprotein- ⇌ H+ + NADPH + 3-oxohexadecanoyl-acp  (cytosol)
   Genes: LR027880_1_312
   KEGG R04543; MetaNetX MNXR94946

34. fatty-acyl-ACP hydrolase, EC 3.1.2.14
   H2O + Myristoyl-ACP → H+ + ACP + Myristic acid  (cytosol)
   KEGG R08159; MetaNetX MNXR111736

35. (3R)-3-Hydroxybutanoyl-[acyl-carrier protein]:NADP+ oxidoreductase, EC 1.1.1.100
   NADP + (R)-3-Hydroxybutanoyl-[acyl-carrier protein] ⇌ H+ + NADPH + Acetoacetyl-ACP  (cytosol)
   Genes: LR027880_1_312
   KEGG R04533; MetaNetX MNXR94951

36. Acyl-[acyl-carrier-protein]:malonyl-[acyl-carrier-protein] C-acyltransferase (decarboxylating), EC 2.3.1.179, 2.3.1.41
   H+ + Malonyl-acyl-carrierprotein- + Acetyl-ACP → CO2 + Acetoacetyl-ACP + ACP  (cytosol)
   Genes: LR027880_1_312 or LR027880_1_313 or LR027880_1_316
   KEGG R04355; MetaNetX MNXR100912

37. 4-methyl-3-oxo-hexanoyl-ACP:NADP+ oxidoreductase, EC 1.1.1.100
   H+ + NADPH + 4-methyl-3-oxo-hexanoyl-ACP ⇌ NADP + 4-methyl-3-hydroxy-hexanoyl-ACP  (cytosol)
   Genes: LR027880_1_312

38. 6-methyl-3-oxo-octanoyl-ACP:NADP+ oxidoreductase, EC 1.1.1.100
   H+ + NADPH + 6-methyl-3-oxo-octanoyl-ACP ⇌ NADP + 6-methyl-3-hydroxy-octanoyl-ACP  (cytosol)
   Genes: LR027880_1_312

39. 8-methyl-3-oxo-decanoyl-ACP:NADP+ oxidoreductase, EC 1.1.1.100
   H+ + NADPH + 8-methyl-3-oxo-decanoyl-ACP ⇌ NADP + 8-methyl-3-hydroxy-decanoyl-ACP  (cytosol)
   Genes: LR027880_1_312

40. 10-methyl-3-oxo-dodecanoyl-ACP:NADP+ oxidoreductase, EC 1.1.1.100
   H+ + NADPH + 10-methyl-3-oxo-dodecanoyl-ACP ⇌ NADP + 10-methyl-3-hydroxy-dodecanoyl-ACP  (cytosol)
   Genes: LR027880_1_312

41. 12-methyl-3-oxo-tetra-decanoyl-ACP:NADP+ oxidoreductase, EC 1.1.1.100
   H+ + NADPH + 12-methyl-3-oxo-tetra-decanoyl-ACP ⇌ NADP + 12-methyl-3-hydroxy-tetra-decanoyl-ACP  (cytosol)
   Genes: LR027880_1_312

42. 14-methyl-3-oxo-hexa-decanoyl-ACP:NADP+ oxidoreductase, EC 1.1.1.100
   H+ + NADPH + 14-methyl-3-oxo-hexa-decanoyl-ACP ⇌ NADP + 14-methyl-3-hydroxy-hexa-decanoyl-ACP  (cytosol)
   Genes: LR027880_1_312

43. 5-methyl-3-oxo-hexanoyl-ACP:NADP+ oxidoreductase, EC 1.1.1.100
   H+ + NADPH + 5-methyl-3-oxo-hexanoyl-ACP ⇌ NADP + 5-methyl-3-hydroxy-hexanoyl-ACP  (cytosol)
   Genes: LR027880_1_312

44. 7-methyl-3-oxo-octanoyl-ACP:NADP+ oxidoreductase, EC 1.1.1.100
   H+ + NADPH + 7-methyl-3-oxo-octanoyl-ACP ⇌ NADP + 7-methyl-3-hydroxy-octanoyl-ACP  (cytosol)
   Genes: LR027880_1_312

45. 9-methyl-3-oxo-decanoyl-ACP:NADP+ oxidoreductase, EC 1.1.1.100
   H+ + NADPH + 9-methyl-3-oxo-decanoyl-ACP ⇌ NADP + 9-methyl-3-hydroxy-decanoyl-ACP  (cytosol)
   Genes: LR027880_1_312

46. 11-methyl-3-oxo-dodecanoyl-ACP:NADP+ oxidoreductase, EC 1.1.1.100
   H+ + NADPH + 11-methyl-3-oxo-dodecanoyl-ACP ⇌ NADP + 11-methyl-3-hydroxy-dodecanoyl-ACP  (cytosol)
   Genes: LR027880_1_312

47. 13-methyl-3-oxo-tetra-decanoyl-ACP:NADP+ oxidoreductase, EC 1.1.1.100
   H+ + NADPH + 13-methyl-3-oxo-tetra-decanoyl-ACP ⇌ NADP + 13-methyl-3-hydroxy-tetra-decanoyl-ACP  (cytosol)
   Genes: LR027880_1_312

48. 15-methyl-3-oxo-hexa-decanoyl-ACP:NADP+ oxidoreductase, EC 1.1.1.100
   H+ + NADPH + 15-methyl-3-oxo-hexa-decanoyl-ACP ⇌ NADP + 15-methyl-3-hydroxy-hexa-decanoyl-ACP  (cytosol)
   Genes: LR027880_1_312

49. 4-methyl-3-oxo-pentanoyl-ACP:NADP+ oxidoreductase, EC 1.1.1.100
   H+ + NADPH + 4-methyl-3-oxo-pentanoyl-ACP ⇌ NADP + 4-methyl-3-hydroxy-pentanoyl-ACP  (cytosol)
   Genes: LR027880_1_312

50. 6-methyl-3-oxo-heptanoyl-ACP:NADP+ oxidoreductase, EC 1.1.1.100
   H+ + NADPH + 6-methyl-3-oxo-heptanoyl-ACP ⇌ NADP + 6-methyl-3-hydroxy-heptanoyl-ACP  (cytosol)
   Genes: LR027880_1_312

51. 8-methyl-3-oxo-nonanoyl-ACP:NADP+ oxidoreductase, EC 1.1.1.100
   H+ + NADPH + 8-methyl-3-oxo-nonanoyl-ACP ⇌ NADP + 8-methyl-3-hydroxy-nonanoyl-ACP  (cytosol)
   Genes: LR027880_1_312

52. 10-methyl-3-oxo-undecanoyl-ACP:NADP+ oxidoreductase, EC 1.1.1.100
   H+ + NADPH + 10-methyl-3-oxo-undecanoyl-ACP ⇌ NADP + 10-methyl-3-hydroxy-undecanoyl-ACP  (cytosol)
   Genes: LR027880_1_312

53. 12-methyl-3-oxo-tridecanoyl-ACP:NADP+ oxidoreductase, EC 1.1.1.100
   H+ + NADPH + 12-methyl-3-oxo-tridecanoyl-ACP ⇌ NADP + 12-methyl-3-hydroxy-tridecanoyl-ACP  (cytosol)
   Genes: LR027880_1_312

54. 14-methyl-3-oxo-pentadecanoyl-ACP:NADP+ oxidoreductase, EC 1.1.1.100
   H+ + NADPH + 14-methyl-3-oxo-pentadecanoyl-ACP ⇌ NADP + 14-methyl-3-hydroxy-pentadecanoyl-ACP  (cytosol)
   Genes: LR027880_1_312

55. 3-Hydroxyoctodecanoyl-ACP:NADP+ oxidoreductase, EC 1.1.1.100
   H+ + NADPH + 3-Oxooctodecanoyl-ACP ⇌ NADP + 3-Hydroxyoctodecanoyl-ACP  (cytosol)
   Genes: LR027880_1_312

56. acyl-[acyl-carrier-protein]:NAD+ oxidoreductase, EC 1.3.1.9
   H+ + NADH + trans-2,3-Dehydroacyl-[acyl-carrier protein] → NAD + Acyl-[acyl-carrier protein]  (cytosol)
   Genes: LR027880_1_310
   KEGG R01403; MetaNetX MNXR106970

57. (3R)-3-Hydroxypalmitoyl-[acyl-carrier protein] hydro-lyase, EC 4.2.1.59
   R-3-hydroxypalmitoyl-acyl-carrierprotein- ⇌ H2O + 2-Hexadecenoyl-[acyl-carrier protein]  (cytosol)

58. rxn07579, EC 1.3.1.9
   H+ + NADH + (2E)-Octadecenoyl-[acp] → NAD + Stearoyl-[acyl-carrier protein]  (cytosol)
   Genes: LR027880_1_310
   KEGG R07765; MetaNetX MNXR111353

59. RXN-9548, EC 3.1.2.14
   H2O + Stearoyl-[acyl-carrier protein] → H+ + ACP + ocdca  (cytosol)

60. 3-oxoacyl-[acyl-carrier-protein] synthase (n-C12:1), EC 2.3.1.179, 2.3.1.41
   H+ + Malonyl-acyl-carrierprotein- + cis-dec-3-enoyl-[acyl-carrier protein] → CO2 + ACP + 3-oxo-cis-dodec-5-enoyl-[acyl-carrier protein]  (cytosol)
   Genes: LR027880_1_313

61. 3-oxoacyl-[acyl-carrier-protein] reductase (n-C12:1), EC 1.1.1.100
   H+ + NADPH + 3-oxo-cis-dodec-5-enoyl-[acyl-carrier protein] ⇌ NADP + (R)-3-hydroxy-cis-dodec-5-enoyl-[acyl-carrier protein]  (cytosol)
   Genes: LR027880_1_312

62. 3-hydroxyacyl-[acyl-carrier-protein] dehydratase (n-C12:1), EC 4.2.1.59
   (R)-3-hydroxy-cis-dodec-5-enoyl-[acyl-carrier protein] → H2O + trans-3-cis-5-dodecenoyl-[acyl-carrier protein]  (cytosol)

63. enoyl-[acyl-carrier-protein] reductase (NADH) (n-C12:1), EC 1.3.1.9
   H+ + NADH + trans-3-cis-5-dodecenoyl-[acyl-carrier protein] ⇌ NAD + cis-dodec-5-enoyl-[acyl-carrier protein]  (cytosol)
   Genes: LR027880_1_310

64. 3-oxoacyl-[acyl-carrier-protein] synthase (n-C14:1), EC 2.3.1.179, 2.3.1.41
   H+ + Malonyl-acyl-carrierprotein- + cis-dodec-5-enoyl-[acyl-carrier protein] → CO2 + ACP + 3-oxo-cis-myristol-7-eoyl-[acyl-carrier protein]  (cytosol)
   Genes: LR027880_1_313

65. 3-oxoacyl-[acyl-carrier-protein] reductase (n-C14:1), EC 1.1.1.100
   H+ + NADPH + 3-oxo-cis-myristol-7-eoyl-[acyl-carrier protein] ⇌ NADP + (R)-3-hydroxy-cis-myristol-7-eoyl-[acyl-carrier protein]  (cytosol)
   Genes: LR027880_1_312

66. 3-hydroxyacyl-[acyl-carrier-protein] dehydratase (n-C14:1), EC 4.2.1.59
   (R)-3-hydroxy-cis-myristol-7-eoyl-[acyl-carrier protein] → H2O + trans-3-cis-7-myristoleoyl-[acyl-carrier protein]  (cytosol)

67. enoyl-[acyl-carrier-protein] reductase (NADH) (n-C14:1), EC 1.3.1.9
   H+ + NADH + trans-3-cis-7-myristoleoyl-[acyl-carrier protein] ⇌ NAD + Tetradecenoyl-ACP  (cytosol)
   Genes: LR027880_1_310

68. 3-oxoacyl-[acyl-carrier-protein] synthase (n-C16:1), EC 2.3.1.179, 2.3.1.41
   H+ + Malonyl-acyl-carrierprotein- + Tetradecenoyl-ACP → CO2 + ACP + 3-oxo-cis-palm-9-eoyl-[acyl-carrier protein]  (cytosol)
   Genes: LR027880_1_313

69. 3-oxoacyl-[acyl-carrier-protein] reductase (n-C16:1), EC 1.1.1.100
   H+ + NADPH + 3-oxo-cis-palm-9-eoyl-[acyl-carrier protein] ⇌ NADP + (R)-3-hydroxy-cis-palm-9-eoyl-[acyl-carrier protein]  (cytosol)
   Genes: LR027880_1_312

70. 3-hydroxyacyl-[acyl-carrier-protein] dehydratase (n-C16:1), EC 4.2.1.59
   (R)-3-hydroxy-cis-palm-9-eoyl-[acyl-carrier protein] → H2O + trans-3-cis-9-palmitoleoyl-[acyl-carrier protein]  (cytosol)

71. enoyl-[acyl-carrier-protein] reductase (NADH) (n-C16:1), EC 1.3.1.9
   H+ + NADH + trans-3-cis-9-palmitoleoyl-[acyl-carrier protein] ⇌ NAD + Hexadecenoyl-ACP  (cytosol)
   Genes: LR027880_1_310

72. 3-oxoacyl-[acyl-carrier-protein] synthase (n-C18:1), EC 2.3.1.179, 2.3.1.41
   H+ + Malonyl-acyl-carrierprotein- + Hexadecenoyl-ACP → CO2 + ACP + 3-oxo-cis-vacc-11-enoyl-[acyl-carrier protein]  (cytosol)
   Genes: LR027880_1_313

73. 3-oxoacyl-[acyl-carrier-protein] reductase (n-C18:1), EC 1.1.1.100
   H+ + NADPH + 3-oxo-cis-vacc-11-enoyl-[acyl-carrier protein] ⇌ NADP + (R)-3-hydroxy-cis-vacc-11-enoyl-[acyl-carrier protein]  (cytosol)
   Genes: LR027880_1_312

74. 3-hydroxyacyl-[acyl-carrier-protein] dehydratase (n-C18:1), EC 4.2.1.59
   (R)-3-hydroxy-cis-vacc-11-enoyl-[acyl-carrier protein] → H2O + trans-3-cis-11-vacceoyl-[acyl-carrier protein]  (cytosol)

75. enoyl-[acyl-carrier-protein] reductase (NADH) (n-C18:1), EC 1.3.1.9
   H+ + NADH + trans-3-cis-11-vacceoyl-[acyl-carrier protein] ⇌ NAD + Octadecenoyl-ACP  (cytosol)
   Genes: LR027880_1_310

76. fatty-acyl-ACP hydrolase, EC 3.1.2.14
   H2O + Octadecanoyl-ACP → H+ + ACP + ocdca  (cytosol)

77. b-ketoacyl synthetase (Iso-C14:0), EC 2.3.1.179, 2.3.1.41
   12 H+ + 8 NADPH + 4 Malonyl-acyl-carrierprotein- + Iso-C6:0 ACP → 4 H2O + 4 CO2 + 8 NADP + 4 ACP + Iso-C14:0 ACP  (cytosol)
   Genes: LR027880_1_313

78. b-ketoacyl synthetase (Iso-C15:0), EC 2.3.1.179, 2.3.1.41
   12 H+ + 8 NADPH + 4 Malonyl-acyl-carrierprotein- + Iso-C7:0 ACP → 4 H2O + 4 CO2 + 8 NADP + 4 ACP + iso-C15:0 ACP  (cytosol)
   Genes: LR027880_1_313

79. b-ketoacyl synthetase (C15:0), EC 2.3.1.179, 2.3.1.41
   15 H+ + 10 NADPH + 5 Malonyl-acyl-carrierprotein- + Fatty Acid (n-C5:0 ACP) → 5 H2O + 5 CO2 + 10 NADP + 5 ACP + pentadecanoyl-ACP (n-C15:0ACP)  (cytosol)
   Genes: LR027880_1_313

80. b-ketoacyl synthetase (Iso-C16:0), EC 2.3.1.179, 2.3.1.41
   15 H+ + 10 NADPH + 5 Malonyl-acyl-carrierprotein- + Iso-C6:0 ACP → 5 H2O + 5 CO2 + 10 NADP + 5 ACP + Iso-C16:0 ACP  (cytosol)
   Genes: LR027880_1_313

81. b-ketoacyl synthetase (C17:0), EC 2.3.1.179, 2.3.1.41
   18 H+ + 12 NADPH + 6 Malonyl-acyl-carrierprotein- + Fatty Acid (n-C5:0 ACP) → 6 H2O + 6 CO2 + 12 NADP + 6 ACP + heptadecanoyl-ACP (n-C17:0ACP)  (cytosol)
   Genes: LR027880_1_313

Subsystem: palmitate biosynthesis II (type II fatty acid synthase)